AGORA2 Escherichia coli 7 1982: CoA synthesis
Organism: Escherichia coli 7 1982
13 reactions and 12 genes.

1. ATP:Pantothenate 4-Phosphotransferase (r0578), EC 2.7.1.33
   ATP + pantetheine <-> ADP + H+ + Pantetheine 4-phosphate  (cytosol)
   Genes: 1051348.3.4241_7.peg
   MetaNetX MNXR5843

2. Phosphopantetheine Adenylyltransferase (Ec 2.7.7.3) (PTPAT)
   ATP + H+ + Pantetheine 4-phosphate -> Dephospho-CoA + Diphosphate  (cytosol)
   Genes: 1051348.3.4509_15.peg
   MetaNetX MNXR4514

3. Dephospho Coenzyme A Kinase (DPCOAK), EC 2.7.1.24
   ATP + Dephospho-CoA -> ADP + CoA + H+  (cytosol)
   Genes: 1051348.3.474_12.peg
   Rhea 18248; KEGG R00130; MetaNetX MNXR97762

4. 2 dehydropantoate formaldehyde lyase 3 methyl 2 oxobutanoate forming (2DHPL)
   2-Dehydropantoate <-> 3-methyl-2-oxobutanoate + formaldehyde  (cytosol)
   Genes: BC83_RS01355
   MetaNetX MNXR7147

5. 3-methyl-2-oxobutanoate hydroxymethyltransferase (MOHMT), EC 2.1.2.11
   3-methyl-2-oxobutanoate + H2O + 5,10-Methylenetetrahydrofolate -> 2-Dehydropantoate + 5,6,7,8-Tetrahydrofolate  (cytosol)
   Genes: 1051348.3.508.peg
   MetaNetX MNXR3626

6. 2-dehydropantoate 2-reductase (DPR), EC 1.1.1.169
   2-Dehydropantoate + H+ + NADPH -> NADP+ + (R)-Pantoate  (cytosol)
   Genes: 1051348.3.854.peg

7. pantothenate synthase (PANTS), EC 6.3.2.1
   beta-alanine + ATP + (R)-Pantoate -> AMP + H+ + (R)-Pantothenate + Diphosphate  (cytosol)
   Genes: 1051348.3.507.peg
   MetaNetX MNXR4088

8. Pantothenate Kinase (PNTK), EC 2.7.1.33
   ATP + (R)-Pantothenate -> D-4-Phosphopantothenate + ADP + H+  (cytosol)
   Genes: 1051348.3.4241_7.peg
   Rhea 16376; KEGG R03018; MetaNetX MNXR103050

9. Phosphopantothenate-Cysteine Ligase (PPNCL3), EC 6.3.2.-, 6.3.2.5
   D-4-Phosphopantothenate + ATP + L-cysteine -> N-((R)-4-Phosphopantothenoyl)-L-cysteine + AMP + H+ + Diphosphate  (cytosol)
   Genes: BC83_RS03515
   Rhea 25159; KEGG R04230; MetaNetX MNXR103120

10. Phosphopantothenoylcysteine Decarboxylase (PPCDC), EC 4.1.1.36
   N-((R)-4-Phosphopantothenoyl)-L-cysteine + H+ -> CO2 + Pantetheine 4-phosphate  (cytosol)
   Genes: 1051348.3.4514.peg
   Rhea 16796; KEGG R03269; MetaNetX MNXR103098

11. (R)-4-Phosphopantothenate:L-Cysteine Ligase Ec:6.3.2.5 (r0671)
   D-4-Phosphopantothenate + CTP + L-cysteine -> N-((R)-4-Phosphopantothenoyl)-L-cysteine + CMP + H+ + Diphosphate  (cytosol)
   Genes: 1051348.3.4514.peg
   MetaNetX MNXR4400

12. acyl-carrier protein synthase (ACPS1), EC 2.7.8.7
   apoprotein + CoA -> acyl carrier protein + H+ + adenosine 3,5-bismonophosphate(4-)  (cytosol)
   Genes: BC83_RS23425 or BC83_RS16935
   MetaNetX MNXR81542

13. [acyl-carrier-protein] phosphodiesterase (ACPpds), EC 3.1.4.14
   acyl carrier protein + H2O -> apoprotein + H+ + Pantetheine 4-phosphate  (cytosol)
   Genes: BC83_RS20255
   MetaNetX MNXR81549

Genes: BC83_RS01355, BC83_RS23425, BC83_RS16935, BC83_RS20255, 1051348.3.474_12.peg, 1051348.3.854.peg, 1051348.3.508.peg, 1051348.3.507.peg, 1051348.3.4241_7.peg, 1051348.3.4514.peg, BC83_RS03515, 1051348.3.4509_15.peg